One subsystem of Lactobacillus silagei JCM 19001 strain IWT126 (Tjmoutinho/Lactobacillus), a genome-scale metabolic model of Secundilactobacillus silagei JCM 19001: 3 reactions and 2 genes.
The model file names no subsystems; reactions are grouped by the subsystem or pathway that their identifiers have in BiGG, VMH, KEGG or MetaCyc, so a group may be only a fragment of its pathway.

1. trans-2-Methyl-5-isopropylhexa-2,5-dienal dehydrogenase, EC 1.2.1.-
   H2O + NAD + trans-2-Methyl-5-isopropylhexa-2,5-dienal <=> NADH + 2 H+ + trans-2-Methyl-5-isopropylhexa-2,5-dienoic acid  (cytosol)
   Genes: 1302250_._4_._peg_._28

2. cis-2-Methyl-5-isopropylhexa-2,5-dienal dehydrogenase, EC 1.2.1.-
   H2O + NAD + cis-2-Methyl-5-isopropylhexa-2,5-dienal <=> NADH + 2 H+ + cis-2-Methyl-5-isopropylhexa-2,5-dienoic acid  (cytosol)
   Genes: 1302250_._4_._peg_._28

3. rxn04238, EC 3.7.1.-
   H2O + 4-Isopropenyl-2-oxy-cyclohexanecarboxyl-CoA <=> H+ + 3-Isopropenylpimelyl-CoA  (cytosol)
   Genes: 1302250_._4_._peg_._495

Subsystem: Limonene and pinene degradation